One carbon pool by folate in Helicobacter pylori PMSS1
Subsystem of 1431450.3 (emmamglass/PATHGENN), a genome-scale metabolic model of Helicobacter pylori PMSS1. It holds 4 reactions and 4 genes.
The model file names no subsystems; reactions are grouped by the subsystem or pathway that their identifiers have in BiGG, VMH, KEGG or MetaCyc, so a group may be only a fragment of its pathway.
Gene identifiers with a prefix, such as hpyj:HPOKI898_03235, appear to be sequence matches in KEGG and can belong to other species.

1. 5-Formyltetrahydrofolate Cyclo-Ligase (rxn32228_c), EC 6.3.3.2
   5-Formyltetrahydrofolate + ATP => 5-10-Methenyltetrahydrofolate + ADP + Phosphate  (cytosol)
   Genes: hpyj:HPOKI898_03235

2. Methenyltetrahydrofolate Cyclohydrolase (rxn35246_c), EC 3.5.4.9
   H+ + 10-Formyltetrahydrofolate <=> H2O + 5-10-Methenyltetrahydrofolate  (cytosol)
   Genes: hpa:HPAG1_0556

3. Methylenetetrahydrofolate Dehydrogenase (Nadp+) (rxn32777_c), EC 1.5.1.5
   NADPH + 5-10-Methenyltetrahydrofolate <=> NADP + 5-10-Methylenetetrahydrofolate  (cytosol)
   Genes: hpa:HPAG1_0556

4. 10-Formyltetrahydrofolate:L-methionyl-tRNA N-formyltransferase (rxn30128_c), EC 2.1.2.9
   10-Formyltetrahydrofolate + L-Methionyl-tRNA <=> N-Formylmethionyl-tRNA + H+ + Tetrahydrofolate  (cytosol)
   Genes: exm:U719_10860 or hcn:HPB14_05380